Fructose and mannose metabolism in Streptococcus agalactiae CNCTC 10/84
Subsystem of 1427374.3 (emmamglass/PATHGENN), a genome-scale metabolic model of Streptococcus agalactiae CNCTC 10/84. It holds 11 reactions and 19 genes.
The model file names no subsystems; reactions are grouped by the subsystem or pathway that their identifiers have in BiGG, VMH, KEGG or MetaCyc, so a group may be only a fragment of its pathway.
Identifiers like sagn:W903_1680 are KEGG genes, often of other species, which seem to stand in for this genome's matching genes.

- D-Fructose + ATP <-> 6-O-phosphonato-beta-D-fructofuranose + ADP + H+ in the cytosol. ATP:D-fructose 6-phosphotransferase (EC 2.7.1.1, 2.7.1.4), encoded by sagn:W903_1680.
- D-mannose-6-phosphate <-> 6-O-phosphonato-beta-D-fructofuranose in the cytosol. D-mannose-6-phosphate aldose-ketose-isomerase (EC 5.3.1.8), encoded by sagn:W903_1679 or fba:FIC_02146.
- beta-D-Mannose + Protein N-pros-phosphohistidine <-> D-mannose-6-phosphate + Protein histidine in the cytosol. Protein-N(pai)-phosphohistidine:sugar N(pai)-phosphotransferase (EC 2.7.1.69), encoded by sagn:W903_1888 or sag:SAG1949 or sag:SAG0360 or lalw:BTM29_03550 or ctyk:CTK_C03120 or sag:SAG0359 or sag:SAG1948 or sagn:W903_0419.
- D-Fructose + Protein N-pros-phosphohistidine <-> D-fructose-1-phosphate + Protein histidine in the cytosol. Protein-N(pai)-phosphohistidine:sugar N(pai)-phosphotransferase (EC 2.7.1.69), encoded by san:gbs1416.
- D-fructose-1-phosphate <-> D-Glyceraldehyde + Glycerone-phosphate in the cytosol. D-Fructose 1-phosphate D-glyceraldehyde-3-phosphate-lyase (EC 4.1.2.13), encoded by sag:SAG0127.
- L-Rhamnulose 1-phosphate <-> L-Lactaldehyde + Glycerone-phosphate in the cytosol. L-Rhamnulose-1-phosphate lactaldehyde-lyase (EC 4.1.2.19), encoded by sagn:W903_0546.
- ATP + D-Glyceraldehyde <-> ADP + H+ + Glyceraldehyde3-phosphate in the cytosol. ATP:D-glyceraldehyde 3-phosphotransferase (EC 2.7.1.28), encoded by llm:llmg_0255.
- ATP + D-fructose-1-phosphate <-> ADP + H+ + D-fructose-1,6-bisphosphate in the cytosol. Fructose-1-Phosphate Kinase (EC 2.7.1.56), encoded by san:gbs1417.
- D-Mannitol + Protein N-pros-phosphohistidine <-> 1-O-phosphonato-D-mannitol + Protein histidine in the cytosol. Protein-N(pai)-phosphohistidine:sugar N(pai)-phosphotransferase (EC 2.7.1.69), encoded by dat:HRM2_08670.
- D-Allose 6-phosphate <-> Allulose 6-phosphate in the cytosol. D-Allose-6-Phosphate Aldose-Ketose-Isomerase (EC 5.3.1.-), encoded by sde:Sde_0612.
- D-Mannose1-phosphate + GTP -> PPi + GDP-mannose in the cytosol. Mannose-1-Phosphate Guanylyltransferase (EC 2.7.7.13), encoded by ful:C4N20_04100.

Genes: sag:SAG0127, sagn:W903_1680, san:gbs1417, sagn:W903_1888, sag:SAG1949, sag:SAG0360, lalw:BTM29_03550, ctyk:CTK_C03120, sag:SAG0359, sag:SAG1948, sagn:W903_0419, san:gbs1416, sagn:W903_0546, sagn:W903_1679, fba:FIC_02146, llm:llmg_0255, sde:Sde_0612, ful:C4N20_04100, dat:HRM2_08670